A KEGG organism pathway
Organism: Klebsiella quasivariicola (Prokaryotes > Bacteria > Enterobacteria > Klebsiella)
Derived from the reference map by orthology, which does not show that the pathway is active here.
Only part of this genome's gene assignments is listed here.

## Reaction sequence 1
1. D-Fructose 6-phosphate => D-Glucosamine 6-phosphate. L-Glutamine + D-Fructose 6-phosphate <=> L-Glutamate + D-Glucosamine 6-phosphate (R00768, EC 2.6.1.16). Catalysed by glutamine---fructose-6-phosphate transaminase (isomerizing): glmS (B8P98_27725).
2. D-Glucosamine 6-phosphate => alpha-D-Glucosamine 1-phosphate. alpha-D-Glucosamine 1-phosphate <=> D-Glucosamine 6-phosphate (R02060, EC 5.4.2.10). Catalysed by phosphoglucosamine mutase: B8P98_02845.
3. alpha-D-Glucosamine 1-phosphate => N-Acetyl-alpha-D-glucosamine 1-phosphate. Acetyl-CoA + alpha-D-Glucosamine 1-phosphate <=> CoA + N-Acetyl-alpha-D-glucosamine 1-phosphate (R05332, EC 2.3.1.157). Catalysed by bifunctional UDP-N-acetylglucosamine pyrophosphorylase / glucosamine-1-phosphate N-acetyltransferase: glmU (B8P98_27720).
4. N-Acetyl-alpha-D-glucosamine 1-phosphate => UDP-N-acetyl-alpha-D-glucosamine. UTP + N-Acetyl-alpha-D-glucosamine 1-phosphate <=> Diphosphate + UDP-N-acetyl-alpha-D-glucosamine (R00416, EC 2.7.7.23). Catalysed by bifunctional UDP-N-acetylglucosamine pyrophosphorylase / glucosamine-1-phosphate N-acetyltransferase: glmU.
5. UDP-N-acetyl-alpha-D-glucosamine => UDP-N-acetyl-3-(1-carboxyvinyl)-D-glucosamine. Phosphoenolpyruvate + UDP-N-acetyl-alpha-D-glucosamine <=> UDP-N-acetyl-3-(1-carboxyvinyl)-D-glucosamine + Orthophosphate (R00660, EC 2.5.1.7). Catalysed by UDP-N-acetylglucosamine 1-carboxyvinyltransferase: murA (B8P98_02775).
6. UDP-N-acetyl-3-(1-carboxyvinyl)-D-glucosamine => UDP-N-acetylmuramate. UDP-N-acetylmuramate + NAD+ <=> UDP-N-acetyl-3-(1-carboxyvinyl)-D-glucosamine + NADH + H+ (R03191, EC 1.3.1.98). Catalysed by UDP-N-acetylmuramate dehydrogenase: B8P98_26480. Alternatively: UDP-N-acetylmuramate + NADP+ <=> UDP-N-acetyl-3-(1-carboxyvinyl)-D-glucosamine + NADPH + H+ (R03192, EC 1.3.1.98). Catalysed by UDP-N-acetylmuramate dehydrogenase: B8P98_26480.

## Reaction sequence 2
1. UDP-glucose => UDP-glucuronate. UDP-glucose + H2O + 2 NAD+ <=> UDP-glucuronate + 2 NADH + 2 H+ (R00286, EC 1.1.1.22). Catalysed by UDPglucose 6-dehydrogenase: B8P98_09355.
2. UDP-glucuronate => UDP-L-Ara4O. UDP-glucuronate + NAD+ <=> UDP-L-Ara4O + CO2 + NADH + H+ (R07658, EC 1.1.1.305). Catalysed by UDP-4-amino-4-deoxy-L-arabinose formyltransferase / UDP-glucuronic acid dehydrogenase (UDP-4-keto-hexauronic acid decarboxylating): B8P98_01400.
3. UDP-L-Ara4O => UDP-L-Ara4N. UDP-L-Ara4O + L-Glutamate <=> UDP-L-Ara4N + 2-Oxoglutarate (R07659, EC 2.6.1.87). Catalysed by UDP-4-amino-4-deoxy-L-arabinose-oxoglutarate aminotransferase: B8P98_01390.
4. UDP-L-Ara4N => UDP-L-Ara4FN. 10-Formyltetrahydrofolate + UDP-L-Ara4N <=> Tetrahydrofolate + UDP-L-Ara4FN (R07660, EC 2.1.2.13). Catalysed by UDP-4-amino-4-deoxy-L-arabinose formyltransferase / UDP-glucuronic acid dehydrogenase (UDP-4-keto-hexauronic acid decarboxylating): B8P98_01400.
5. UDP-L-Ara4FN => Undecaprenyl phosphate alpha-L-Ara4FN. UDP-L-Ara4FN + di-trans,poly-cis-Undecaprenyl phosphate <=> Undecaprenyl phosphate alpha-L-Ara4FN + UDP (R07661, EC 2.4.2.53). Catalysed by undecaprenyl-phosphate 4-deoxy-4-formamido-L-arabinose transferase: B8P98_01395.
6. Undecaprenyl phosphate alpha-L-Ara4FN => Undecaprenyl phosphate alpha-L-Ara4N. Undecaprenyl phosphate alpha-L-Ara4FN + H2O <=> Undecaprenyl phosphate alpha-L-Ara4N + Formate (R07662, EC 3.5.1.-). Catalysed by undecaprenyl phosphate-alpha-L-ara4FN deformylase: B8P98_01405.

## Reaction sequence 3 (genes listed for only part of it)
1. Sedoheptulose 7-phosphate => D-glycero-beta-D-manno-Heptose 7-phosphate. Reaction R05645.
2. D-glycero-beta-D-manno-Heptose 7-phosphate => D-glycero-beta-D-manno-Heptose 1,7-bisphosphate. ATP + D-glycero-beta-D-manno-Heptose 7-phosphate <=> ADP + D-glycero-beta-D-manno-Heptose 1,7-bisphosphate (R05646, EC 2.7.1.167). Catalysed by D-beta-D-heptose 7-phosphate kinase / D-beta-D-heptose 1-phosphate adenosyltransferase: B8P98_03540.
3. D-glycero-beta-D-manno-Heptose 1,7-bisphosphate => D-glycero-beta-D-manno-Heptose 1-phosphate. D-glycero-beta-D-manno-Heptose 1,7-bisphosphate + H2O <=> D-glycero-beta-D-manno-Heptose 1-phosphate + Orthophosphate (R05647, EC 3.1.3.82). Catalysed by D-glycero-D-manno-heptose 1,7-bisphosphate phosphatase: B8P98_22535.
4. D-glycero-beta-D-manno-Heptose 1-phosphate => ADP-D-glycero-beta-D-manno-heptose. ATP + D-glycero-beta-D-manno-Heptose 1-phosphate <=> Diphosphate + ADP-D-glycero-beta-D-manno-heptose (R05644, EC 2.7.7.70). Catalysed by D-beta-D-heptose 7-phosphate kinase / D-beta-D-heptose 1-phosphate adenosyltransferase: B8P98_03540.
5. ADP-D-glycero-beta-D-manno-heptose => ADP-L-glycero-beta-D-manno-heptose. Reaction R05176.

## Reaction sequence 4
1. alpha-D-Glucose => alpha-D-Glucose 6-phosphate. ATP + alpha-D-Glucose <=> ADP + alpha-D-Glucose 6-phosphate (R01786, EC 2.7.1.2). Catalysed by glucokinase: B8P98_08030.
2. alpha-D-Glucose 6-phosphate => D-Glucose 1-phosphate. D-Glucose 1-phosphate <=> alpha-D-Glucose 6-phosphate (R00959, EC 5.4.2.2). Catalysed by phosphoglucomutase: B8P98_20095.
3. D-Glucose 1-phosphate => UDP-glucose. UTP + D-Glucose 1-phosphate <=> Diphosphate + UDP-glucose (R00289, EC 2.7.7.9). Catalysed by UTP--glucose-1-phosphate uridylyltransferase: B8P98_09265, galU (B8P98_11390).

## Reaction sequence 5
1. D-Fructose 6-phosphate <=> D-Mannose 6-phosphate. D-Mannose 6-phosphate <=> D-Fructose 6-phosphate (R00772, EC 5.3.1.8). Catalysed by mannose-6-phosphate isomerase: B8P98_14945.
2. D-Mannose 6-phosphate <=> D-Mannose 1-phosphate (R01818, EC 5.4.2.8). Catalysed by phosphomannomutase: B8P98_09315.
3. D-Mannose 1-phosphate => GDP-mannose. GTP + D-Mannose 1-phosphate <=> Diphosphate + GDP-mannose (R00885, EC 2.7.7.13). Catalysed by mannose-1-phosphate guanylyltransferase: B8P98_09310.

## Reaction sequence 6
1. alpha-D-Galactose => alpha-D-Galactose 1-phosphate. ATP + alpha-D-Galactose <=> ADP + alpha-D-Galactose 1-phosphate (R01092, EC 2.7.1.6). Catalysed by galactokinase: B8P98_19820.
2. alpha-D-Galactose 1-phosphate => UDP-alpha-D-galactose. UDP-glucose + alpha-D-Galactose 1-phosphate <=> D-Glucose 1-phosphate + UDP-alpha-D-galactose (R00955, EC 2.7.7.12). Catalysed by UDPglucose--hexose-1-phosphate uridylyltransferase: galT (B8P98_19815).

## Reaction sequence 7
1. UDP-N-acetyl-alpha-D-glucosamine <=> UDP-N-acetyl-D-mannosamine (R00420, EC 5.1.3.14). Catalysed by UDP-N-acetylglucosamine 2-epimerase (non-hydrolysing): B8P98_26855.
2. UDP-N-acetyl-D-mannosamine => UDP-N-acetyl-D-mannosaminouronate. UDP-N-acetyl-D-mannosamine + 2 NAD+ + H2O <=> UDP-N-acetyl-D-mannosaminouronate + 2 NADH + 2 H+ (R03317, EC 1.1.1.336). Catalysed by UDP-N-acetyl-D-mannosaminuronic acid dehydrogenase: B8P98_26850.

## Reaction sequence 8
1. UDP-glucose <=> UDP-alpha-D-galactose (R00291, EC 5.1.3.2). Catalysed by UDP-glucose 4-epimerase: galE (B8P98_19810).
2. UDP-alpha-D-galactose <=> UDP-alpha-D-galactofuranose (R00505, EC 5.4.99.9). Catalysed by UDP-galactopyranose mutase: glf (B8P98_09380).

## Further reactions
D-Glucose 1-phosphate => dTDP-glucose. dTTP + D-Glucose 1-phosphate <=> Diphosphate + dTDP-glucose (R02328, EC 2.7.7.24). Catalysed by glucose-1-phosphate thymidylyltransferase: rfbA (B8P98_26840).
3-Deoxy-D-manno-octulosonate 8-phosphate => 3-Deoxy-D-manno-octulosonate. 3-Deoxy-D-manno-octulosonate 8-phosphate + H2O <=> 3-Deoxy-D-manno-octulosonate + Orthophosphate (R03350, EC 3.1.3.45). Catalysed by 3-deoxy-D-manno-octulosonate 8-phosphate phosphatase (KDO 8-P phosphatase): B8P98_02725.
D-glycero-alpha-D-manno-Heptose 1,7-bisphosphate => D-glycero-alpha-D-manno-Heptose 1-phosphate. D-glycero-alpha-D-manno-Heptose 1,7-bisphosphate + H2O <=> D-glycero-alpha-D-manno-Heptose 1-phosphate + Orthophosphate (R09771, EC 3.1.3.83). Catalysed by D-glycero-D-manno-heptose 1,7-bisphosphate phosphatase: B8P98_22535.
1,6-Anhydro-N-acetyl-beta-muramate => N-Acetylmuramic acid 6-phosphate. ATP + 1,6-Anhydro-N-acetyl-beta-muramate + H2O <=> ADP + N-Acetylmuramic acid 6-phosphate (R12755, EC 2.7.1.170). Catalysed by anhydro-N-acetylmuramic acid kinase: B8P98_12600.
N-Acetyl-D-glucosamine => N-Acetyl-D-glucosamine 6-phosphate. ATP + N-Acetyl-D-glucosamine <=> ADP + N-Acetyl-D-glucosamine 6-phosphate (R01201, EC 2.7.1.59). Catalysed by N-acetylglucosamine kinase: B8P98_17650.
UDP-glucuronate <=> UDP-D-galacturonate (R01385, EC 5.1.3.6). Catalysed by UDP-glucuronate 4-epimerase: B8P98_09360.
D-Glucose 1-phosphate => ADP-glucose. ATP + D-Glucose 1-phosphate <=> Diphosphate + ADP-glucose (R00948, EC 2.7.7.27). Catalysed by glucose-1-phosphate adenylyltransferase: glgC (B8P98_01650).
alpha-D-Glucose 6-phosphate <=> D-Fructose 6-phosphate (R13199, EC 5.3.1.9). Catalysed by glucose-6-phosphate isomerase: B8P98_26145.
UDP-L-arabinose <=> UDP-L-arabinofuranose (R09009, EC 5.4.99.9). Catalysed by UDP-galactopyranose mutase: glf.
D-Fructose => D-Fructose 6-phosphate. ATP + D-Fructose <=> ADP + D-Fructose 6-phosphate (R00760, EC 2.7.1.4). Catalysed by fructokinase: B8P98_05770, B8P98_21880.

The pathway described above: Biosynthesis of nucleotide sugars - Klebsiella quasivariicola
KEGG pathway kqv01250
Class: Pathway map

## Modules complete in this genome
CMP-KDO biosynthesis, ribulose-5P => CMP-KDO (M00063)
ADP-LDmanHep biosynthesis, sedoheptulose-7P => ADP-LDmanHep (M00064)
UDP-Glc biosynthesis, Glc => UDP-Glc (M00549)
Und-P-alpha-L-Ara4N biosynthesis, UDP-Glc => UDP-L-Ara4FN => Und-P-alpha-L-Ara4N (M00761)
UDP-Gal biosynthesis, Gal => UDP-Gal (M00554)
UDP-GlcNAc biosynthesis, prokaryotes, Fru-6P => UDP-GlcNAc (M00909)
UDP-MurNAc biosynthesis, Fru-6P => UDP-MurNAc (M00995)
UDP-GlcA/GalA biosynthesis, UDP-Glc => UDP-GlcA => UDP-GalA (M00999)
UDP-ManNAcA biosynthesis, UDP-GlcNAc => UDP-ManNAcA (M01014)
UDP-Galf biosynthesis, UDP-Glc => UDP-Galf (M01004)
dTDP-D-Fuc4NAc biosynthesis, Glc-1P => dTDP-D-Fuc4NAc (M01025)
GDP-Man biosynthesis, Fru-6P => GDP-Man (M01000)
